One subsystem of GCA_010669225.1 (dienerlab/2026_strain_course), a genome-scale metabolic model of an organism or community that the file does not name: 6 reactions and 2 genes.

1. Uridine ribohydrolase, EC 3.2.2.3
   H2O + Uridine <-> Uracil + D-Ribose  (cytosol)
   Genes: CP048627_1_872

2. Uridine ribohydrolase, EC 3.2.2.3
   H2O + Uridine <-> Uracil + beta-D-Ribofuranose  (cytosol)
   Genes: CP048627_1_872

3. Cytidine ribohydrolase, EC 3.2.2.3
   H2O + Cytidine <-> Cytosine + D-Ribose  (cytosol)
   Genes: CP048627_1_872

4. Cytosine aminohydrolase, EC 3.5.4.1
   H2O + H+ + Cytosine -> NH3 + Uracil  (cytosol)
   Genes: CP048627_1_668

5. 5-Methylcytosine aminohydrolase, EC 3.5.4.1
   H2O + H+ + 5-Methylcytosine -> NH3 + Thymine  (cytosol)
   Genes: CP048627_1_668

6. Creatinine iminohydrolase, EC 3.5.4.21
   H2O + H+ + Creatinine -> NH3 + N-Methylhydantoin  (cytosol)
   Genes: CP048627_1_668

Subsystem: pyrimidine ribonucleosides salvage III